Ascorbate and aldarate metabolism in Enterococcus mundtii
Subsystem of 53346.53 (emmamglass/PATHGENN), a genome-scale metabolic model of Enterococcus mundtii. It holds 3 reactions and 19 genes.
The model file names no subsystems; reactions are grouped by the subsystem or pathway that their identifiers have in BiGG, VMH, KEGG or MetaCyc, so a group may be only a fragment of its pathway.
Identifiers like emu:EMQU_2571 are KEGG genes, often of other species, which seem to stand in for this genome's matching genes.

- L-Ascorbate + Protein N-pros-phosphohistidine <=> L-Ascorbate 6-phosphate + Protein histidine in the cytosol. rxn07486 (EC 2.7.1.69), encoded by emu:EMQU_2571 or emu:EMQU_2057 or emu:EMQU_2572 or emu:EMQU_0286 or emu:EMQU_2056 or bcir:C2I06_15950 or emu:EMQU_0282 or emu:EMQU_0281 or pih:UB51_09680 or blh:BaLi_c05120 or emu:EMQU_2058 or ega:AL523_07795 or spat:A0O21_08190 or cdj:BFC22_12200 or emu:EMQU_0287 or crn:CAR_50p170.
- H2O + L-Ascorbate 6-phosphate <=> 3-keto-L-gulonate-6-phosphate in the cytosol. L-ascorbate 6-phosphate lactonase (EC 3.1.1.-), encoded by plen:EIM92_01785 or emu:EMQU_2059.
- Glucurone + 2 H2O + NAD <=> D-Glucarate + NADH + 3 H+ in the cytosol. D-Glucuronolactone:NAD+ oxidoreductase (EC 1.2.1.3), encoded by emu:EMQU_0481.

Genes: emu:EMQU_2571, emu:EMQU_2057, emu:EMQU_2572, emu:EMQU_0286, emu:EMQU_2056, bcir:C2I06_15950, emu:EMQU_0282, emu:EMQU_0281, pih:UB51_09680, blh:BaLi_c05120, emu:EMQU_2058, ega:AL523_07795, spat:A0O21_08190, cdj:BFC22_12200, emu:EMQU_0287, crn:CAR_50p170, emu:EMQU_0481, plen:EIM92_01785, emu:EMQU_2059